Fructose and mannose metabolism in Aliivibrio salmonicida
Subsystem of Aliivibrio_salmonicida_A_A32_bc76__testmultiplegenomes_RAST_fbamodel_SEED_model (TheMEMOLab/SalmonMicrobialGenomeAtlas_SMGA), a genome-scale metabolic model of Aliivibrio salmonicida. It holds 4 reactions and 4 genes.
The model file names no subsystems; reactions are grouped by the subsystem or pathway that their identifiers have in BiGG, VMH, KEGG or MetaCyc, so a group may be only a fragment of its pathway.

1. D-Fructose 1-phosphate D-glyceraldehyde-3-phosphate-lyase (rxn01870_c0), EC 4.1.2.13
   D-fructose-1-phosphate ⇌ Glycerone-phosphate + D-Glyceraldehyde  (cytosol_0)
   Genes: Aliivibrio_salmonicida_A_A32_bc76__testmultiplegenomes.RAST.CDS.436

2. Protein-N(pai)-phosphohistidine:sugar N(pai)-phosphotransferase (rxn06578_c0), EC 2.7.1.69
   L-Sorbose + Protein N-pros-phosphohistidine ⇌ L-Sorbose 1P + Protein histidine  (cytosol_0)
   Genes: Aliivibrio_salmonicida_A_A32_bc76__testmultiplegenomes.RAST.CDS.3059

3. ATP:D-fructose-1-phosphate 6-phosphotransferase (rxn01492_c0), EC 2.7.1.56
   ATP + D-fructose-1-phosphate → ADP + H+ + D-fructose-1,6-bisphosphate  (cytosol_0)
   Genes: Aliivibrio_salmonicida_A_A32_bc76__testmultiplegenomes.RAST.CDS.4154

4. D-Mannose 6-phosphate 1,6-phosphomutase (rxn01329_c0), EC 5.4.2.8
   D-mannose-6-phosphate ⇌ D-Mannose1-phosphate  (cytosol_0)
   Genes: Aliivibrio_salmonicida_A_A32_bc76__testmultiplegenomes.RAST.CDS.1747